iPC815 (pascalaldo/bigg_models_data): Transport, periplasmatic
Organism: an organism or community that the file does not name
3 reactions.
The model file names no subsystems; reactions are grouped by the subsystem or pathway that their identifiers have in BiGG, VMH, KEGG or MetaCyc, so a group may be only a fragment of its pathway.

1. cytidine transport in via proton symport; reversible (periplasm) (CYTDt2rpp)
   Cytidine [periplasm] + H+ [periplasm] <=> Cytidine [cytosol] + H+ [cytosol]

2. uracil transport in via proton symport; reversible (periplasm) (URAt2rpp)
   H+ [periplasm] + Uracil [periplasm] <=> H+ [cytosol] + Uracil [cytosol]

3. uridine transport in via proton symport; reversible (periplasm) (URIt2rpp)
   H+ [periplasm] + Uridine [periplasm] <=> H+ [cytosol] + Uridine [cytosol]